# Cardiolipin Biosynthesis CL(i-14:0/i-16:0/a-13:0/18:2(9Z,11Z)) (SMP0062973, PW063932)

Organism: Homo sapiens
Category: Disease

## Description
Cardiolipin (CL) is an important component of the inner mitochondrial membrane where it constitutes about 20% of the total lipid composition. It is essential for the optimal function of numerous enzymes that are involved in mitochondrial energy metabolism. (Wikipedia) Cardiolipin biosynthesis occurs mainly in the mitochondria, but there also exists an alternative synthesis route for CDP-diacylglycerol that takes place in the endoplasmic reticulum. This second route may supplement this pathway. All membrane-localized enzymes are coloured dark green in the image. First, dihydroxyacetone phosphate (or glycerone phosphate) from glycolysis is used by the cytosolic enzyme glycerol-3-phosphate dehydrogenase [NAD(+)] to synthesize sn-glycerol 3-phosphate. Second, the mitochondrial outer membrane enzyme glycerol-3-phosphate acyltransferase esterifies an acyl-group to the sn-1 position of sn-glycerol 3-phosphate to form 1-acyl-sn-glycerol 3-phosphate (lysophosphatidic acid or LPA). Third, the enzyme 1-acyl-sn-glycerol-3-phosphate acyltransferase converts LPA into phosphatidic acid (PA or 1,2-diacyl-sn-glycerol 3-phosphate) by esterifying an acyl-group to the sn-2 position of the glycerol backbone. PA is then transferred to the inner mitochondrial membrane to continue cardiolipin synthesis. Fourth, magnesium-dependent phosphatidate cytidylyltransferase catalyzes the conversion of PA into CDP-diacylglycerol. Fifth, CDP-diacylglycerol--glycerol-3-phosphate 3-phosphatidyltransferase synthesizes phosphatidylglycerophosphate (PGP). Sixth, phosphatidylglycerophosphatase and protein-tyrosine phosphatase dephosphorylates PGP to form phosphatidylglycerol (PG). Last, cardiolipin synthase catalyzes the synthesis of cardiolipin by transferring a phosphatidyl group from a second CDP-diacylglycerol to PG. It requires a divalent metal cation cofactor. Newly synthesized cardiolipins undergo remodeling, a process carried out by the enzyme tafazzin. A mutated tafazzin gene disrupts this post-synthetic remodeling and causes Barth syndrome (BTHS), an X-linked human disease (PMID: 16973164). BTHS patients seem to lack acyl specificity and consequently, many potential cardiolipin species can exist (PMID: 16226238).

## Reactions and transport
1. NADH + Dihydroxyacetone phosphate + Hydrogen Ion => NAD + Glycerol 3-phosphate; enzyme: Glycerol-3-phosphate dehydrogenase [NAD(+)], cytoplasmic (GPD1)
2. Isotetradecanoyl-CoA + Glycerol 3-phosphate => Coenzyme A + LPA(i-14:0/0:0); enzyme: Glycerol-3-phosphate acyltransferase 1, mitochondrial (GPAM)
3. LPA(i-14:0/0:0) + Isohexadecanoyl-CoA => Coenzyme A + PA(i-14:0/i-16:0); enzyme: 1-acyl-sn-glycerol-3-phosphate acyltransferase epsilon (AGPAT5)
4. Cytidine triphosphate + PA(i-14:0/i-16:0) => CDP-DG(i-14:0/i-16:0) + Pyrophosphate; enzyme: Phosphatidate cytidylyltransferase 2 (CDS2); EC 2.7.7.41
5. CDP-DG(i-14:0/i-16:0) + Glycerol 3-phosphate => Cytidine monophosphate + PGP(i-14:0/i-16:0); enzyme: CDP-diacylglycerol--glycerol-3-phosphate 3-phosphatidyltransferase, mitochondrial (PGS1); EC 2.7.8.5
6. Water + PGP(i-14:0/i-16:0) => PG(i-14:0/i-16:0) + Phosphate; enzyme: Phosphatidylglycerophosphatase and protein-tyrosine phosphatase 1 (PTPMT1)
7. PG(i-14:0/i-16:0) + CDP-DG(a-13:0/18:2(9Z,11Z)) => Cytidine monophosphate + CL(i-14:0/i-16:0/a-13:0/18:2(9Z,11Z)); enzyme: Cardiolipin synthase (CRLS1)

## Linked pathways
Glycolysis via Dihydroxyacetone phosphate

## Proteins
Phosphatidate cytidylyltransferase 2 (CDS2, O95674); Cardiolipin synthase (CRLS1, Q9UJA2); CDP-diacylglycerol--glycerol-3-phosphate 3-phosphatidyltransferase, mitochondrial (PGS1, Q32NB8); Glycerol-3-phosphate acyltransferase 1, mitochondrial (GPAM, Q9HCL2); Glycerol-3-phosphate dehydrogenase [NAD(+)], cytoplasmic (GPD1, P21695); Phosphatidylglycerophosphatase and protein-tyrosine phosphatase 1 (PTPMT1, Q8WUK0); 1-acyl-sn-glycerol-3-phosphate acyltransferase epsilon (AGPAT5, Q9NUQ2)

## Metabolites
CDP-DG(a-13:0/18:2(9Z,11Z)); CDP-DG(i-14:0/i-16:0); CL(i-14:0/i-16:0/a-13:0/18:2(9Z,11Z)); Coenzyme A; Cytidine monophosphate; Cytidine triphosphate; Dihydroxyacetone phosphate; Glycerol 3-phosphate; Hydrogen Ion; Isohexadecanoyl-CoA; Isotetradecanoyl-CoA; LPA(i-14:0/0:0); NAD; NADH; PA(i-14:0/i-16:0); PG(i-14:0/i-16:0); PGP(i-14:0/i-16:0); Phosphate; Pyrophosphate; Water

## References
PMID 16678169, PMID 21173190, PMID 22409430, PMID 18238778, PMID 16460752, PMID 24549054, PMID 7772607, PMID 14702039, PMID 17974005